Gut microbiome atlas model msp_0897: genome-scale metabolic model of Candidatus Gastranaerophilales sp3 (metagenomic species pangenome msp_0897)
An automatically built model of a metagenomic species pangenome from the Human Gut Microbiome Atlas. It has no gene rules.

The model has 1222 reactions, 1212 metabolites and 0 genes. Metabolites by compartment: cytosol 1084, boundary 127, extracellularC 1.
The model file names no subsystems; reactions are grouped by the subsystem or pathway that their identifiers have in BiGG, VMH, KEGG or MetaCyc, so a group may be only a fragment of its pathway.

Subsystems (reactions, genes):
- Reactions with no subsystem: 332, 0
- Transport: 138, 0
- Exchange and demand reactions: 118, 0
- Purine metabolism: 60, 0
- Fatty acid biosynthesis: 44, 0
- Pyrimidine metabolism: 40, 0
- Cysteine and methionine metabolism: 24, 0
- Porphyrin and chlorophyll metabolism: 17, 0
- Glycine, serine and threonine metabolism: 17, 0
- Arginine and proline metabolism: 17, 0
- Aminoacyl-tRNA biosynthesis: 17, 0
- Glycolysis / Gluconeogenesis: 16, 0
- Terpenoid backbone biosynthesis: 16, 0
- Amino sugar and nucleotide sugar metabolism: 14, 0
- Pantothenate and CoA biosynthesis: 13, 0
- Nicotinate and nicotinamide metabolism: 13, 0
- Alanine, aspartate and glutamate metabolism: 13, 0
- Folate biosynthesis: 13, 0
- Phenylalanine, tyrosine and tryptophan biosynthesis: 12, 0
- Pentose phosphate pathway: 12, 0
- Lipopolysaccharide biosynthesis: 12, 0
- Fatty Acid Degradation: 11, 0
- Lysine biosynthesis: 11, 0
- Glycerophospholipid metabolism: 11, 0
- Starch and sucrose metabolism: 10, 0
- Pyruvate metabolism: 10, 0
- Peptidoglycan biosynthesis: 10, 0
- Riboflavin metabolism: 9, 0
- One carbon pool by folate: 9, 0
- Valine, leucine and isoleucine biosynthesis: 9, 0
- Thiamine metabolism: 8, 0
- Ubiquinone and other terpenoid-quinone biosynthesis: 8, 0
- Drug metabolism - other enzymes: 8, 0
- Glutathione metabolism: 7, 0
- Glycerolipid metabolism: 7, 0
- Fructose and mannose metabolism: 6, 0
- Propanoate metabolism: 6, 0
- Biotin metabolism: 5, 0
- Valine, leucine and isoleucine degradation: 5, 0
- Vitamin B6 metabolism: 5, 0
- Phenylalanine metabolism: 4, 0
- Streptomycin biosynthesis: 4, 0
- Citrate cycle (TCA cycle): 4, 0
- Glyoxylate and dicarboxylate metabolism: 4, 0
- Butanoate metabolism: 4, 0
- Nitrogen metabolism: 3, 0
- D-Glutamine and D-glutamate metabolism: 3, 0
- Galactose metabolism: 3, 0
- Lysine degradation: 3, 0
- beta-Alanine metabolism: 3, 0
- Sulfur metabolism: 3, 0
- Carbon fixation in photosynthetic organisms: 3, 0
- Cyanoamino acid metabolism: 3, 0
- Lipoic acid metabolism: 3, 0
- alpha-Linolenic acid metabolism: 3, 0
- Nitrotoluene degradation: 3, 0
- D-Alanine metabolism: 2, 0
- Methane metabolism: 2, 0
- Synthesis and degradation of ketone bodies: 2, 0
- Aminobenzoate degradation: 2, 0
- Pentose and glucuronate interconversions: 2, 0
- Selenocompound metabolism: 2, 0
- Naphthalene degradation: 2, 0
- Arachidonic acid metabolism: 2, 0
- Ether lipid metabolism: 2, 0
- Chloroalkane and chloroalkene degradation: 2, 0
- (aminomethyl)phosphonate degradation: 1, 0
- pyruvate fermentation to acetate and lactate I: 1, 0
- superoxide radicals degradation: 1, 0
- superpathway of chorismate metabolism: 1, 0
- Fatty acid elongation: 1, 0
- Sphingolipid metabolism: 1, 0
- superpathway of (Kdo)2-lipid A biosynthesis: 1, 0
- L-lysine biosynthesis I: 1, 0
- Taurine and hypotaurine metabolism: 1, 0
- Tryptophan metabolism: 1, 0
- Histidine metabolism: 1, 0
- Benzoate degradation: 1, 0
- superpathway of seleno-compound metabolism: 1, 0
- D-Arginine and D-ornithine metabolism: 1, 0
- Inositol phosphate metabolism: 1, 0
- Tyrosine metabolism: 1, 0
- poly(ribitol phosphate) wall teichoic acid biosynthesis I (B. subtilis): 1, 0
- Phenylpropanoid biosynthesis: 1, 0
- Biosynthesis of ansamycins: 1, 0
- long-chain fatty acid activation: 1, 0
- hydrogen oxidation II (aerobic, NAD): 1, 0
- Glycosphingolipid biosynthesis - ganglio series: 1, 0
- Penicillin and cephalosporin biosynthesis: 1, 0
- hydrogen oxidation III (anaerobic, NADP): 1, 0
- Ascorbate and aldarate metabolism: 1, 0
- Biosynthesis of unsaturated fatty acids: 1, 0
- Styrene degradation: 1, 0
- enterobacterial common antigen biosynthesis: 1, 0
- superpathway of cytosolic glycolysis (plants), pyruvate dehydrogenase and TCA cycle: 1, 0
- superpathway of fatty acid biosynthesis II (plant): 1, 0
- palmitate biosynthesis I (animals and fungi): 1, 0
- superpathway of branched chain amino acid biosynthesis: 1, 0
- superpathway of phospholipid biosynthesis I (bacteria): 1, 0
- sulfide oxidation III (persulfide dioxygenase): 1, 0
- ATP biosynthesis: 1, 0
- L-leucine degradation I: 1, 0

Biomass reaction Biomass_Bacteria: 54.613 H2O + 59.98 ATP + 0.001787 NAD + 4.5e-05 NADH + 0.000335 NADPH + 0.000112 NADP + 0.000168 CoA + 0.01128 NH3 + 0.000223 FAD + 0.000223 Pyridoxal phosphate + 0.000223 S-Adenosyl-L-methionine + 0.000279 Acetyl-CoA + 0.2557 L-Glutamate + 0.000223 Heme + 0.003008 Mn2+ + 0.5953 Glycine + 0.003008 Zn2+ + 0.4991 L-Alanine + 0.2091 GTP + 0.3334 L-Lysine + 0.2342 L-Aspartate + 0.000223 GSH + 0.00376 Sulfate + 0.2874 L-Arginine + 0.1298 CTP + 0.2557 L-Glutamine + 0.2097 L-Serine + 0.000223 TPP + 0.003008 Cu2+ + 0.1493 L-Methionine + 0.1401 UTP + 0.004512 Ca2+ + 0.05523 L-Tryptophan + 0.18 L-Phenylalanine + 0.134 L-Tyrosine + 3.1e-05 Malonyl-CoA + 9.8e-05 Succinyl-CoA + 0.08899 L-Cysteine + 0.000223 Tetrahydrofolate + 0.004512 Cl- + 0.4378 L-Leucine + 0.02481 dATP + 0.03327 Putrescine + 0.0921 L-Histidine + 0.000223 5-10-Methylenetetrahydrofolate + 0.2148 L-Proline + 0.2342 L-Asparagine + 0.003008 Co2+ + 0.4119 L-Valine + 0.2465 L-Threonine + 0.000223 10-Formyltetrahydrofolate + 0.000223 Chorismate + 0.000223 Riboflavin + 0.02561 dGTP + 0.007519 Mg + 0.006744 Spermidine + 0.2823 L-Isoleucine + 0.000223 5-Methyltetrahydrofolate + 0.02561 dCTP + 0.02481 TTP + 0.000223 Siroheme + 5.5e-05 Bactoprenyl diphosphate + 0.006767 Fe2+ + 0.006767 fe3 + 0.001345 two linked disacharide tripeptide murein units (uncrosslinked, middle of chain) + 0.000605 two disacharide linked murein units, tripeptide crosslinked tetrapeptide (A2pm->D-ala) (middle of chain) + 0.005381 two linked disacharide tetrapeptide murein units (uncrosslinked, middle of chain) + 0.005448 two disacharide linked murein units, tetrapeptide corsslinked tetrapeptide (A2pm->D-ala) (middle of chain) + 0.000673 three disacharide linked murein units (tetrapeptide crosslinked tetrapeptide (A2pm->D-ala) & tetrapeptide corsslinked tetrapeptide (A2pm->D-ala)) (middle of chain) => 59.81 ADP + 58.8062 Phosphate + 0.7498 PPi + 59.81 H+ + Biomass